A KEGG organism pathway
Organism: Enterobacteriaceae bacterium FGI 57 (Prokaryotes > Bacteria > Enterobacteria > unclassified Enterobacteriaceae) (part 3 of 10)
Projected from a reference pathway through KEGG orthologs, so not all of it need apply to this organism.

Reaction sequence 16
8) Riboflavin <=> FMN. ATP + Riboflavin <=> ADP + FMN (R00549, EC 2.7.1.26). Catalysed by riboflavin kinase / FMN adenylyltransferase: riboflavin kinase (D782_3844).
9) FMN <=> FAD. ATP + FMN <=> Diphosphate + FAD (R00161, EC 2.7.7.2). Catalysed by riboflavin kinase / FMN adenylyltransferase: riboflavin kinase.

Reaction sequence 17
1) Chorismate <=> Isochorismate (R01717, EC 5.4.4.2). Catalysed by isochorismate synthase: D782_3244; menaquinone-specific isochorismate synthase: D782_1399.
2) Isochorismate <=> 2-Succinyl-5-enolpyruvyl-6-hydroxy-3-cyclohexene-1-carboxylate. Isochorismate + 2-Oxoglutarate <=> 2-Succinyl-5-enolpyruvyl-6-hydroxy-3-cyclohexene-1-carboxylate + CO2 (R08165, EC 2.2.1.9). Catalysed by 2-succinyl-5-enolpyruvyl-6-hydroxy-3-cyclohexene-1-carboxylate synthase: D782_1400.
3) 2-Succinyl-5-enolpyruvyl-6-hydroxy-3-cyclohexene-1-carboxylate <=> (1R,6R)-6-Hydroxy-2-succinylcyclohexa-2,4-diene-1-carboxylate. 2-Succinyl-5-enolpyruvyl-6-hydroxy-3-cyclohexene-1-carboxylate <=> (1R,6R)-6-Hydroxy-2-succinylcyclohexa-2,4-diene-1-carboxylate + Pyruvate (R08166, EC 4.2.99.20). Catalysed by 2-succinyl-6-hydroxy-2,4-cyclohexadiene-1-carboxylate synthase: D782_1401.
4) (1R,6R)-6-Hydroxy-2-succinylcyclohexa-2,4-diene-1-carboxylate <=> 2-Succinylbenzoate. 2-Succinylbenzoate + H2O <=> (1R,6R)-6-Hydroxy-2-succinylcyclohexa-2,4-diene-1-carboxylate (R04031, EC 4.2.1.113). Catalysed by o-succinylbenzoate synthase: D782_1403.
5) 2-Succinylbenzoate <=> 2-Succinylbenzoyl-CoA. ATP + 2-Succinylbenzoate + CoA <=> AMP + Diphosphate + 2-Succinylbenzoyl-CoA (R04030, EC 6.2.1.26). Catalysed by o-succinylbenzoate---CoA ligase: D782_1404.
6) 2-Succinylbenzoyl-CoA <=> 1,4-Dihydroxy-2-naphthoyl-CoA. 2-Succinylbenzoyl-CoA <=> 1,4-Dihydroxy-2-naphthoyl-CoA + H2O (R07263, EC 4.1.3.36). Catalysed by naphthoate synthase: D782_1402.
7) 1,4-Dihydroxy-2-naphthoyl-CoA <=> 1,4-Dihydroxy-2-naphthoate. 1,4-Dihydroxy-2-naphthoyl-CoA + H2O <=> 1,4-Dihydroxy-2-naphthoate + CoA (R07262, EC 3.1.2.28). Catalysed by 1,4-dihydroxy-2-naphthoyl-CoA hydrolase: D782_1960.
8) 1,4-Dihydroxy-2-naphthoate + all-trans-Polyprenyl diphosphate <=> Demethylmenaquinol. all-trans-Polyprenyl diphosphate + 1,4-Dihydroxy-2-naphthoate <=> Demethylmenaquinol + Diphosphate + CO2 (R10757, EC 2.5.1.74). Catalysed by 1,4-dihydroxy-2-naphthoate polyprenyltransferase: D782_4430.
9) Demethylmenaquinol <=> Menaquinol. Demethylmenaquinol + S-Adenosyl-L-methionine <=> Menaquinol + S-Adenosyl-L-homocysteine (R09736, EC 2.1.1.163). Catalysed by demethylmenaquinone methyltransferase / 2-methoxy-6-polyprenyl-1,4-benzoquinol methylase: D782_4320.

Reaction sequence 18
1) Chorismate <=> 4-Hydroxybenzoate. 4-Hydroxybenzoate + Pyruvate <=> Chorismate (R01302, EC 4.1.3.40). Catalysed by chorismate lyase: D782_4226.
2) 4-Hydroxybenzoate + all-trans-Polyprenyl diphosphate <=> 4-Hydroxy-3-polyprenylbenzoate. all-trans-Polyprenyl diphosphate + 4-Hydroxybenzoate <=> 4-Hydroxy-3-polyprenylbenzoate + Diphosphate (R05000, EC 2.5.1.39). Catalysed by 4-hydroxybenzoate polyprenyltransferase: D782_4225.
3) 4-Hydroxy-3-polyprenylbenzoate <=> 2-Polyprenylphenol. 2-Polyprenylphenol + CO2 <=> 4-Hydroxy-3-polyprenylbenzoate (R04985, EC 4.1.1.98). Catalysed by 4-hydroxy-3-polyprenylbenzoate decarboxylase: D782_4312; flavin prenyltransferase: D782_0826, D782_0957, D782_1360.
4) 2-Polyprenylphenol <=> 2-Polyprenyl-6-hydroxyphenol. 2-Polyprenylphenol + NADPH + H+ + Oxygen <=> 2-Polyprenyl-6-hydroxyphenol + NADP+ + H2O (R08768, EC 1.14.13.240). Catalysed by 2-polyprenylphenol 6-hydroxylase: D782_0805.
5) 2-Polyprenyl-6-hydroxyphenol <=> 2-Polyprenyl-6-methoxyphenol. 2-Polyprenyl-6-hydroxyphenol + S-Adenosyl-L-methionine <=> 2-Polyprenyl-6-methoxyphenol + S-Adenosyl-L-homocysteine (R08769, EC 2.1.1.222). Catalysed by 2-polyprenyl-6-hydroxyphenyl methylase / 3-demethylubiquinone-9 3-methyltransferase: D782_1417.
6) 2-Polyprenyl-6-methoxyphenol <=> 2-Methoxy-6-all-trans-polyprenyl-1,4-benzoquinol. 2-Polyprenyl-6-methoxyphenol + Oxygen <=> 2-Methoxy-6-all-trans-polyprenyl-1,4-benzoquinol + H2O (R12658, EC 1.14.13.-). Catalysed by 2-octaprenyl-6-methoxyphenol hydroxylase: D782_0804.
7) 2-Methoxy-6-all-trans-polyprenyl-1,4-benzoquinol <=> 5-Methoxy-2-methyl-3-(all-trans-polyprenyl)benzene-1,4-diol. S-Adenosyl-L-methionine + 2-Methoxy-6-all-trans-polyprenyl-1,4-benzoquinol <=> S-Adenosyl-L-homocysteine + 5-Methoxy-2-methyl-3-(all-trans-polyprenyl)benzene-1,4-diol (R09737, EC 2.1.1.201). Catalysed by demethylmenaquinone methyltransferase / 2-methoxy-6-polyprenyl-1,4-benzoquinol methylase: D782_4320.
8) 5-Methoxy-2-methyl-3-(all-trans-polyprenyl)benzene-1,4-diol <=> 3-Demethylubiquinol. 5-Methoxy-2-methyl-3-(all-trans-polyprenyl)benzene-1,4-diol + Reduced acceptor + Oxygen <=> 3-Demethylubiquinol + Acceptor + H2O (R12067, EC 1.14.99.60). Catalysed by 3-demethoxyubiquinol 3-hydroxylase: D782_3185.
9) 3-Demethylubiquinol <=> Ubiquinol. S-Adenosyl-L-methionine + 3-Demethylubiquinol <=> S-Adenosyl-L-homocysteine + Ubiquinol (R12657, EC 2.1.1.64). Catalysed by 2-polyprenyl-6-hydroxyphenyl methylase / 3-demethylubiquinone-9 3-methyltransferase: D782_1417.

Reaction sequence 19
1) D-Glyceraldehyde 3-phosphate + Pyruvate <=> 1-Deoxy-D-xylulose 5-phosphate. Pyruvate + D-Glyceraldehyde 3-phosphate <=> 1-Deoxy-D-xylulose 5-phosphate + CO2 (R05636, EC 2.2.1.7). Catalysed by 1-deoxy-D-xylulose-5-phosphate synthase: D782_3435.
2) 1-Deoxy-D-xylulose 5-phosphate <=> 2-C-Methyl-D-erythritol 4-phosphate. 2-C-Methyl-D-erythritol 4-phosphate + NADP+ <=> 1-Deoxy-D-xylulose 5-phosphate + NADPH + H+ (R05688, EC 1.1.1.267). Catalysed by 1-deoxy-D-xylulose-5-phosphate reductoisomerase: D782_3698.
3) 2-C-Methyl-D-erythritol 4-phosphate <=> 4-(Cytidine 5'-diphospho)-2-C-methyl-D-erythritol. 2-C-Methyl-D-erythritol 4-phosphate + CTP <=> 4-(Cytidine 5'-diphospho)-2-C-methyl-D-erythritol + Diphosphate (R05633, EC 2.7.7.60). Catalysed by 2-C-methyl-D-erythritol 4-phosphate cytidylyltransferase: D782_0949.
4) 4-(Cytidine 5'-diphospho)-2-C-methyl-D-erythritol <=> 2-Phospho-4-(cytidine 5'-diphospho)-2-C-methyl-D-erythritol. 4-(Cytidine 5'-diphospho)-2-C-methyl-D-erythritol + ATP <=> 2-Phospho-4-(cytidine 5'-diphospho)-2-C-methyl-D-erythritol + ADP (R05634, EC 2.7.1.148). Catalysed by 4-diphosphocytidyl-2-C-methyl-D-erythritol kinase: D782_1879.
5) 2-Phospho-4-(cytidine 5'-diphospho)-2-C-methyl-D-erythritol <=> 2-C-Methyl-D-erythritol 2,4-cyclodiphosphate. 2-Phospho-4-(cytidine 5'-diphospho)-2-C-methyl-D-erythritol <=> 2-C-Methyl-D-erythritol 2,4-cyclodiphosphate + CMP (R05637, EC 4.6.1.12). Catalysed by 2-C-methyl-D-erythritol 2,4-cyclodiphosphate synthase: D782_0950.
6) 2-C-Methyl-D-erythritol 2,4-cyclodiphosphate <=> 1-Hydroxy-2-methyl-2-butenyl 4-diphosphate. 2-C-Methyl-D-erythritol 2,4-cyclodiphosphate + 2 Reduced ferredoxin <=> 1-Hydroxy-2-methyl-2-butenyl 4-diphosphate + H2O + 2 Oxidized ferredoxin (R08689, EC 1.17.7.1). Catalysed by (E)-4-hydroxy-3-methylbut-2-enyl-diphosphate synthase: D782_1157. Alternatively: 1-Hydroxy-2-methyl-2-butenyl 4-diphosphate + H2O + Oxidized flavodoxin <=> 2-C-Methyl-D-erythritol 2,4-cyclodiphosphate + Reduced flavodoxin (R10859, EC 1.17.7.3). Catalysed by (E)-4-hydroxy-3-methylbut-2-enyl-diphosphate synthase: D782_1157.
7) 1-Hydroxy-2-methyl-2-butenyl 4-diphosphate <=> Isopentenyl diphosphate. 1-Hydroxy-2-methyl-2-butenyl 4-diphosphate + 2 Reduced ferredoxin + 2 H+ <=> Isopentenyl diphosphate + 2 Oxidized ferredoxin + H2O (R05884, EC 1.17.7.4). Catalysed by 4-hydroxy-3-methylbut-2-en-1-yl diphosphate reductase: D782_3840.
8) Isopentenyl diphosphate <=> Dimethylallyl diphosphate (R01123, EC 5.3.3.2). Catalysed by isopentenyl-diphosphate Delta-isomerase: D782_0824.

Reaction sequence 20
1) Phenylacetic acid <=> Phenylacetyl-CoA. ATP + Phenylacetic acid + CoA <=> AMP + Diphosphate + Phenylacetyl-CoA (R02539, EC 6.2.1.30). Catalysed by phenylacetate-CoA ligase: D782_2322.
2) Phenylacetyl-CoA <=> 2-(1,2-Epoxy-1,2-dihydrophenyl)acetyl-CoA. Phenylacetyl-CoA + Oxygen + NADPH + H+ <=> 2-(1,2-Epoxy-1,2-dihydrophenyl)acetyl-CoA + H2O + NADP+ (R09838, EC 1.14.13.149). Catalysed by ring-1,2-phenylacetyl-CoA epoxidase subunit PaaA: D782_2332; ring-1,2-phenylacetyl-CoA epoxidase subunit PaaB: D782_2331; ring-1,2-phenylacetyl-CoA epoxidase subunit PaaC: D782_2330; ring-1,2-phenylacetyl-CoA epoxidase subunit PaaD: D782_2329; ring-1,2-phenylacetyl-CoA epoxidase subunit PaaE: D782_2328.
3) 2-(1,2-Epoxy-1,2-dihydrophenyl)acetyl-CoA <=> 2-Oxepin-2(3H)-ylideneacetyl-CoA (R09837, EC 5.3.3.18). Catalysed by 2-(1,2-epoxy-1,2-dihydrophenyl)acetyl-CoA isomerase: D782_2326.
4) 2-Oxepin-2(3H)-ylideneacetyl-CoA <=> 3-Oxo-5,6-dehydrosuberyl-CoA semialdehyde. 2-Oxepin-2(3H)-ylideneacetyl-CoA + H2O <=> 3-Oxo-5,6-dehydrosuberyl-CoA semialdehyde (R09836, EC 3.3.2.12). Catalysed by oxepin-CoA hydrolase / 3-oxo-5,6-dehydrosuberyl-CoA semialdehyde dehydrogenase: D782_2333.
5) 3-Oxo-5,6-dehydrosuberyl-CoA semialdehyde <=> 3-Oxo-5,6-dehydrosuberyl-CoA. 3-Oxo-5,6-dehydrosuberyl-CoA semialdehyde + NADP+ + H2O <=> 3-Oxo-5,6-dehydrosuberyl-CoA + NADPH + H+ (R09820, EC 1.2.1.91). Catalysed by oxepin-CoA hydrolase / 3-oxo-5,6-dehydrosuberyl-CoA semialdehyde dehydrogenase: D782_2333.
6) 3-Oxo-5,6-dehydrosuberyl-CoA <=> 5-Carboxy-2-pentenoyl-CoA. 3-Oxo-5,6-dehydrosuberyl-CoA + CoA <=> 5-Carboxy-2-pentenoyl-CoA + Acetyl-CoA (R09839, EC 2.3.1.223). Catalysed by 3-oxo-5,6-didehydrosuberyl-CoA/3-oxoadipyl-CoA thiolase: D782_2323; 2-(1,2-epoxy-1,2-dihydrophenyl)acetyl-CoA isomerase: D782_2326.
7) 5-Carboxy-2-pentenoyl-CoA <=> (3S)-3-Hydroxyadipyl-CoA. 5-Carboxy-2-pentenoyl-CoA + H2O <=> (3S)-3-Hydroxyadipyl-CoA (R06942, EC 4.2.1.17). Catalysed by enoyl-CoA hydratase: D782_2327; 3-hydroxyacyl-CoA dehydrogenase / enoyl-CoA hydratase / 3-hydroxybutyryl-CoA epimerase: 3-hydroxyacyl-CoA dehydrogenase; 3-hydroxyacyl-CoA dehydrogenase / enoyl-CoA hydratase / 3-hydroxybutyryl-CoA epimerase / enoyl-CoA isomerase: D782_4309.
8) (3S)-3-Hydroxyadipyl-CoA <=> 3-Oxoadipyl-CoA. (3S)-3-Hydroxyadipyl-CoA + NAD+ <=> 3-Oxoadipyl-CoA + NADH + H+ (R06941, EC 1.1.1.157, 1.1.1.35). Catalysed by 3-hydroxybutyryl-CoA dehydrogenase: D782_2325; 3-hydroxyacyl-CoA dehydrogenase / enoyl-CoA hydratase / 3-hydroxybutyryl-CoA epimerase: 3-hydroxyacyl-CoA dehydrogenase; 3-hydroxyacyl-CoA dehydrogenase / enoyl-CoA hydratase / 3-hydroxybutyryl-CoA epimerase / enoyl-CoA isomerase: D782_4309.
9) 3-Oxoadipyl-CoA <=> Succinyl-CoA. Succinyl-CoA + Acetyl-CoA <=> CoA + 3-Oxoadipyl-CoA (R00829, EC 2.3.1.16, 2.3.1.174). Catalysed by acetyl-CoA acyltransferase: D782_1325, D782_4310; 3-oxo-5,6-didehydrosuberyl-CoA/3-oxoadipyl-CoA thiolase: D782_2323.

Reaction sequence 21 (genes listed for only part of it)
1) Sulfur-carrier protein <=> Adenylyl-[sulfur-carrier protein]. Sulfur-carrier protein + ATP <=> Adenylyl-[sulfur-carrier protein] + Diphosphate (R07459, EC 2.7.7.73). Catalysed by sulfur carrier protein ThiS adenylyltransferase: D782_4277.
2) Adenylyl-[sulfur-carrier protein] <=> Thiocarboxy-[sulfur-carrier protein]. [Enzyme]-S-sulfanylcysteine + Adenylyl-[sulfur-carrier protein] + Reduced acceptor <=> AMP + Thiocarboxy-[sulfur-carrier protein] + [Enzyme]-cysteine + Acceptor (R07461, EC 2.8.1.4). Catalysed by tRNA uracil 4-sulfurtransferase: D782_3432.
3) New starting compound: L-Tyrosine <=> Iminoglycine. L-Tyrosine + S-Adenosyl-L-methionine + Reduced acceptor <=> Iminoglycine + 4-Cresol + 5'-Deoxyadenosine + L-Methionine + Acceptor (R10246, EC 4.1.99.19). Catalysed by 2-iminoacetate synthase: D782_4280.
4) 1-Deoxy-D-xylulose 5-phosphate + Iminoglycine + Thiocarboxy-[sulfur-carrier protein] <=> 2-[(2R,5Z)-2-Carboxy-4-methylthiazol-5(2H)-ylidene]ethyl phosphate. 1-Deoxy-D-xylulose 5-phosphate + Iminoglycine + Thiocarboxy-[sulfur-carrier protein] <=> 2-[(2R,5Z)-2-Carboxy-4-methylthiazol-5(2H)-ylidene]ethyl phosphate + Sulfur-carrier protein + 2 H2O (R10247, EC 2.8.1.10). Catalysed by thiazole synthase: D782_4279.
5) 2-[(2R,5Z)-2-Carboxy-4-methylthiazol-5(2H)-ylidene]ethyl phosphate <=> 2-(2-Carboxy-4-methylthiazol-5-yl)ethyl phosphate. Reaction R09977. No gene is listed for this step.
6) New starting compound: Aminoimidazole ribotide <=> 4-Amino-2-methyl-5-(phosphooxymethyl)pyrimidine. Aminoimidazole ribotide + S-Adenosyl-L-methionine <=> 4-Amino-2-methyl-5-(phosphooxymethyl)pyrimidine + 5'-Deoxyadenosine + L-Methionine + Formate + CO (R03472, EC 4.1.99.17). Catalysed by phosphomethylpyrimidine synthase: D782_4275.
7) 4-Amino-2-methyl-5-(phosphooxymethyl)pyrimidine <=> 4-Amino-5-hydroxymethyl-2-methylpyrimidine diphosphate. ATP + 4-Amino-2-methyl-5-(phosphooxymethyl)pyrimidine <=> ADP + 4-Amino-5-hydroxymethyl-2-methylpyrimidine diphosphate (R04509, EC 2.7.4.7). Catalysed by hydroxymethylpyrimidine/phosphomethylpyrimidine kinase: D782_1529.
8) 4-Amino-5-hydroxymethyl-2-methylpyrimidine diphosphate + 2-(2-Carboxy-4-methylthiazol-5-yl)ethyl phosphate <=> Thiamin monophosphate. 4-Amino-5-hydroxymethyl-2-methylpyrimidine diphosphate + 2-(2-Carboxy-4-methylthiazol-5-yl)ethyl phosphate <=> Thiamin monophosphate + Diphosphate + CO2 (R10712, EC 2.5.1.3). Catalysed by thiamine-phosphate pyrophosphorylase: D782_4276.
9) Thiamin monophosphate <=> Thiamin diphosphate. ATP + Thiamin monophosphate <=> ADP + Thiamin diphosphate (R00617, EC 2.7.4.16). Catalysed by thiamine-monophosphate kinase: D782_3438.

Reaction sequence 22
1) ADP <=> dADP. dADP + Thioredoxin disulfide + H2O <=> Thioredoxin + ADP (R02017, EC 1.17.4.1). Catalysed by ribonucleoside-diphosphate reductase alpha chain: D782_1023, D782_1415; ribonucleoside-diphosphate reductase beta chain: D782_1022, D782_1414.
2) dADP <=> dATP. ATP + dADP <=> ADP + dATP (R01137, EC 2.7.4.6). Catalysed by nucleoside-diphosphate kinase: D782_1154.
3) New starting compound: GDP <=> dGDP. dGDP + Thioredoxin disulfide + H2O <=> GDP + Thioredoxin (R02019, EC 1.17.4.1). Catalysed by ribonucleoside-diphosphate reductase alpha chain: D782_1023, D782_1415; ribonucleoside-diphosphate reductase beta chain: D782_1022, D782_1414.
4) dGDP <=> dGTP. ATP + dGDP <=> ADP + dGTP (R01857, EC 2.7.4.6). Catalysed by nucleoside-diphosphate kinase: D782_1154.
5) New starting compound: CDP <=> dCDP. dCDP + Thioredoxin disulfide + H2O <=> Thioredoxin + CDP (R02024, EC 1.17.4.1). Catalysed by ribonucleoside-diphosphate reductase alpha chain: D782_1023, D782_1415; ribonucleoside-diphosphate reductase beta chain: D782_1022, D782_1414.
6) dCDP <=> dCTP. ATP + dCDP <=> ADP + dCTP (R02326, EC 2.7.4.6). Catalysed by nucleoside-diphosphate kinase: D782_1154.
7) New starting compound: UDP <=> dUDP. dUDP + Thioredoxin disulfide + H2O <=> Thioredoxin + UDP (R02018, EC 1.17.4.1). Catalysed by ribonucleoside-diphosphate reductase alpha chain: D782_1023, D782_1415; ribonucleoside-diphosphate reductase beta chain: D782_1022, D782_1414.
8) dUDP <=> dUTP. ATP + dUDP <=> ADP + dUTP (R02331, EC 2.7.4.6). Catalysed by nucleoside-diphosphate kinase: D782_1154.

Reaction sequence 23
1) Oxaloacetate <=> Phosphoenolpyruvate. ATP + Oxaloacetate <=> ADP + Phosphoenolpyruvate + CO2 (R00341, EC 4.1.1.49). Catalysed by phosphoenolpyruvate carboxykinase (ATP): D782_0314.
2) Phosphoenolpyruvate <=> 2-Phospho-D-glycerate. Reaction R00658 (D782_0935), as in step 9 of reaction sequence 11.
3) 2-Phospho-D-glycerate <=> 3-Phospho-D-glycerate. Reaction R01518 (D782_3094, D782_0111, D782_3870), as in step 8 of reaction sequence 11.
4) 3-Phospho-D-glycerate <=> 3-Phospho-D-glyceroyl phosphate. Reaction R01512 (D782_0784), as in step 7 of reaction sequence 11.
5) 3-Phospho-D-glyceroyl phosphate <=> D-Glyceraldehyde 3-phosphate. Reaction R01061 (D782_2314, D782_2590), as in step 6 of reaction sequence 11.
6) D-Glyceraldehyde 3-phosphate <=> Glycerone phosphate. Reaction R01015 (D782_0067), as in step 5 of reaction sequence 11.
7) Glycerone phosphate + D-Glyceraldehyde 3-phosphate <=> D-Fructose 1,6-bisphosphate. Reaction R01068 (D782_0785, D782_1538), as in step 4 of reaction sequence 11.
8) D-Fructose 1,6-bisphosphate <=> D-Fructose 6-phosphate. D-Fructose 1,6-bisphosphate + H2O <=> D-Fructose 6-phosphate + Orthophosphate (R00762, EC 3.1.3.11). Catalysed by fructose-1,6-bisphosphatase II: D782_0072; fructose-1,6-bisphosphatase I: D782_4032.

Reaction sequence 24 (genes listed for only part of it)
1) trans-Cinnamate <=> cis-3-(3-Carboxyethenyl)-3,5-cyclohexadiene-1,2-diol. trans-Cinnamate + Oxygen + NADH + H+ <=> cis-3-(3-Carboxyethenyl)-3,5-cyclohexadiene-1,2-diol + NAD+ (R06783, EC 1.14.12.19). Catalysed by 3-phenylpropionate/trans-cinnamate dioxygenase ferredoxin reductase component: D782_0770, D782_1127; 3-phenylpropionate/trans-cinnamate dioxygenase subunit alpha: D782_1131; 3-phenylpropionate/trans-cinnamate dioxygenase subunit beta: D782_1130; 3-phenylpropionate/trans-cinnamate dioxygenase ferredoxin component: D782_1129.
2) cis-3-(3-Carboxyethenyl)-3,5-cyclohexadiene-1,2-diol <=> trans-2,3-Dihydroxycinnamate. cis-3-(3-Carboxyethenyl)-3,5-cyclohexadiene-1,2-diol + NAD+ <=> trans-2,3-Dihydroxycinnamate + NADH + H+ (R06785, EC 1.3.1.87). Catalysed by 2,3-dihydroxy-2,3-dihydrophenylpropionate dehydrogenase: D782_1128.
3) From the substrate of step 1: trans-Cinnamate <=> trans-3-Hydroxycinnamate. Reaction R06781. No gene is listed for this step.
4) trans-3-Hydroxycinnamate <=> trans-2,3-Dihydroxycinnamate. trans-3-Hydroxycinnamate + Oxygen + NADH + H+ <=> trans-2,3-Dihydroxycinnamate + H2O + NAD+ (R06787, EC 1.14.13.127). Catalysed by 3-(3-hydroxy-phenyl)propionate hydroxylase: D782_1982.
5) trans-2,3-Dihydroxycinnamate <=> 2-Hydroxy-6-ketononatrienedioate. trans-2,3-Dihydroxycinnamate + Oxygen <=> 2-Hydroxy-6-ketononatrienedioate (R06788, EC 1.13.11.16). Catalysed by 2,3-dihydroxyphenylpropionate 1,2-dioxygenase: D782_1983.
6) 2-Hydroxy-6-ketononatrienedioate <=> 2-Hydroxy-2,4-pentadienoate. 2-Hydroxy-6-ketononatrienedioate + H2O <=> 2-Hydroxy-2,4-pentadienoate + Fumarate (R06789, EC 3.7.1.14). Catalysed by 2-hydroxy-6-oxonona-2,4-dienedioate hydrolase: D782_1984.
7) 2-Hydroxy-2,4-pentadienoate <=> 4-Hydroxy-2-oxopentanoate. 2-Hydroxy-2,4-pentadienoate + H2O <=> 4-Hydroxy-2-oxopentanoate (R02601, EC 4.2.1.80). Catalysed by 2-keto-4-pentenoate hydratase: D782_1985.
8) 4-Hydroxy-2-oxopentanoate <=> Acetaldehyde. Acetaldehyde + Pyruvate <=> 4-Hydroxy-2-oxopentanoate (R00750, EC 4.1.3.39). Catalysed by 4-hydroxy 2-oxovalerate aldolase: D782_1987.
9) Acetaldehyde <=> Acetyl-CoA. Acetaldehyde + CoA + NAD+ <=> Acetyl-CoA + NADH + H+ (R00228, EC 1.2.1.10). Catalysed by aldehyde dehydrogenase: D782_1208; acetaldehyde dehydrogenase / alcohol dehydrogenase: D782_1919; acetaldehyde dehydrogenase: D782_1986.

Reaction sequence 25
1) Benzoate <=> (1R,6S)-1,6-Dihydroxycyclohexa-2,4-diene-1-carboxylate. Benzoate + NADH + H+ + Oxygen <=> (1R,6S)-1,6-Dihydroxycyclohexa-2,4-diene-1-carboxylate + NAD+ (R05621, EC 1.14.12.10). Catalysed by benzoate/toluate 1,2-dioxygenase subunit alpha: D782_2130; benzoate/toluate 1,2-dioxygenase subunit beta: D782_2131; benzoate/toluate 1,2-dioxygenase reductase component: D782_2132.
2) (1R,6S)-1,6-Dihydroxycyclohexa-2,4-diene-1-carboxylate <=> Catechol. (1R,6S)-1,6-Dihydroxycyclohexa-2,4-diene-1-carboxylate + NAD+ <=> Catechol + NADH + CO2 + H+ (R00813, EC 1.3.1.25). Catalysed by dihydroxycyclohexadiene carboxylate dehydrogenase: D782_2133.
3) New starting compound: Toluate <=> cis-1,2-Dihydroxy-4-methylcyclohexa-3,5-diene-1-carboxylate. Toluate + Oxygen + NADH + H+ <=> cis-1,2-Dihydroxy-4-methylcyclohexa-3,5-diene-1-carboxylate + NAD+ (R05290, EC 1.14.12.-). Catalysed by benzoate/toluate 1,2-dioxygenase subunit alpha: D782_2130; benzoate/toluate 1,2-dioxygenase subunit beta: D782_2131; benzoate/toluate 1,2-dioxygenase reductase component: D782_2132.
4) cis-1,2-Dihydroxy-4-methylcyclohexa-3,5-diene-1-carboxylate <=> 4-Methylcatechol. cis-1,2-Dihydroxy-4-methylcyclohexa-3,5-diene-1-carboxylate + NAD+ <=> 4-Methylcatechol + CO2 + NADH + H+ (R05292, EC 1.3.1.67). Catalysed by dihydroxycyclohexadiene carboxylate dehydrogenase: D782_2133.
5) New starting compound: o-Toluate <=> 1,2-Dihydroxy-6-methylcyclohexa-3,5-dienecarboxylate. o-Toluate + Oxygen + NADH + H+ <=> 1,2-Dihydroxy-6-methylcyclohexa-3,5-dienecarboxylate + NAD+ (R05428, EC 1.14.12.-). Catalysed by benzoate/toluate 1,2-dioxygenase subunit alpha: D782_2130; benzoate/toluate 1,2-dioxygenase subunit beta: D782_2131; benzoate/toluate 1,2-dioxygenase reductase component: D782_2132.
6) 1,2-Dihydroxy-6-methylcyclohexa-3,5-dienecarboxylate <=> 2,3-Dihydroxytoluene. 1,2-Dihydroxy-6-methylcyclohexa-3,5-dienecarboxylate + NAD+ <=> 2,3-Dihydroxytoluene + NADH + CO2 + H+ (R05314, EC 1.3.1.68). Catalysed by dihydroxycyclohexadiene carboxylate dehydrogenase: D782_2133.
7) New starting compound: m-Methylbenzoate <=> 1,6-Dihydroxy-5-methylcyclohexa-2,4-dienecarboxylate. m-Methylbenzoate + NADH + Oxygen + H+ <=> 1,6-Dihydroxy-5-methylcyclohexa-2,4-dienecarboxylate + NAD+ (R05665, EC 1.14.12.-). Catalysed by benzoate/toluate 1,2-dioxygenase subunit alpha: D782_2130; benzoate/toluate 1,2-dioxygenase subunit beta: D782_2131; benzoate/toluate 1,2-dioxygenase reductase component: D782_2132.
8) 1,6-Dihydroxy-5-methylcyclohexa-2,4-dienecarboxylate <=> 2,3-Dihydroxytoluene. 1,6-Dihydroxy-5-methylcyclohexa-2,4-dienecarboxylate + NAD+ <=> 2,3-Dihydroxytoluene + CO2 + NADH + H+ (R05309, EC 1.3.1.-). Catalysed by dihydroxycyclohexadiene carboxylate dehydrogenase: D782_2133.

Reaction sequence 26
1) L-Glutamyl-tRNA(Glu) <=> (S)-4-Amino-5-oxopentanoate. Reaction R04109 (D782_1881), as in step 2 of reaction sequence 8.
2) (S)-4-Amino-5-oxopentanoate <=> 5-Aminolevulinate. Reaction R02272 (D782_3717), as in step 3 of reaction sequence 8.
3) 5-Aminolevulinate <=> Porphobilinogen. Reaction R00036 (D782_3490), as in step 4 of reaction sequence 8.
4) Porphobilinogen <=> Hydroxymethylbilane. Reaction R00084 (D782_4346), as in step 5 of reaction sequence 8.
5) Hydroxymethylbilane <=> Uroporphyrinogen III. Reaction R03165 (D782_4347), as in step 6 of reaction sequence 8.
6) Uroporphyrinogen III <=> Precorrin 2. 2 S-Adenosyl-L-methionine + Uroporphyrinogen III <=> 2 S-Adenosyl-L-homocysteine + Precorrin 2 (R03194, EC 2.1.1.107). Catalysed by uroporphyrin-III C-methyltransferase / precorrin-2 dehydrogenase / sirohydrochlorin ferrochelatase: D782_0335, D782_0943; uroporphyrin-III C-methyltransferase: D782_4348.
7) Precorrin 2 <=> Sirohydrochlorin. Precorrin 2 + NAD+ <=> Sirohydrochlorin + NADH + H+ (R03947, EC 1.3.1.76). Catalysed by uroporphyrin-III C-methyltransferase / precorrin-2 dehydrogenase / sirohydrochlorin ferrochelatase: D782_0335, D782_0943.
8) Sirohydrochlorin <=> Siroheme. Siroheme + 2 H+ <=> Fe2+ + Sirohydrochlorin (R02864, EC 4.99.1.4). Catalysed by uroporphyrin-III C-methyltransferase / precorrin-2 dehydrogenase / sirohydrochlorin ferrochelatase: D782_0335, D782_0943.

Reaction sequence 27
1) Chorismate <=> 4-Hydroxybenzoate. Reaction R01302 (D782_4226), as in step 1 of reaction sequence 18.
2) 4-Hydroxybenzoate + all-trans-Polyprenyl diphosphate <=> 4-Hydroxy-3-polyprenylbenzoate. Reaction R05000 (D782_4225), as in step 2 of reaction sequence 18.
3) 4-Hydroxy-3-polyprenylbenzoate <=> 2-Polyprenylphenol. Reaction R04985 (D782_4312, D782_0826, D782_0957, D782_1360), as in step 3 of reaction sequence 18.
4) 2-Polyprenylphenol <=> 2-Polyprenyl-6-hydroxyphenol. 2-Polyprenylphenol + Prephenate + Acceptor <=> 2-Polyprenyl-6-hydroxyphenol + Phenylpyruvate + CO2 + Reduced acceptor (R13439, EC 1.97.1.15). Catalysed by 2-(all-trans-polyprenyl)phenol 6-hydroxylase (prephenate) UbiU: D782_0552; 2-(all-trans-polyprenyl)phenol 6-hydroxylase (prephenate) UbiV: D782_0551.
5) 2-Polyprenyl-6-hydroxyphenol <=> 2-Polyprenyl-6-methoxyphenol. Reaction R08769 (D782_1417), as in step 5 of reaction sequence 18.
6) 2-Polyprenyl-6-methoxyphenol <=> 2-Methoxy-6-all-trans-polyprenyl-1,4-benzoquinol. 2-Polyprenyl-6-methoxyphenol + Prephenate + Acceptor <=> 2-Methoxy-6-all-trans-polyprenyl-1,4-benzoquinol + Phenylpyruvate + CO2 + Reduced acceptor (R13440, EC 1.97.1.15). Catalysed by 2-(all-trans-polyprenyl)phenol 6-hydroxylase (prephenate) UbiU: D782_0552; 2-(all-trans-polyprenyl)phenol 6-hydroxylase (prephenate) UbiV: D782_0551.
7) 2-Methoxy-6-all-trans-polyprenyl-1,4-benzoquinol <=> 5-Methoxy-2-methyl-3-(all-trans-polyprenyl)benzene-1,4-diol. Reaction R09737 (D782_4320), as in step 7 of reaction sequence 18.
8) 5-Methoxy-2-methyl-3-(all-trans-polyprenyl)benzene-1,4-diol <=> 3-Demethylubiquinol. 5-Methoxy-2-methyl-3-(all-trans-polyprenyl)benzene-1,4-diol + Prephenate + Acceptor <=> 3-Demethylubiquinol + Phenylpyruvate + CO2 + Reduced acceptor (R13441, EC 1.97.1.15). Catalysed by 2-(all-trans-polyprenyl)phenol 6-hydroxylase (prephenate) UbiU: D782_0552; 2-(all-trans-polyprenyl)phenol 6-hydroxylase (prephenate) UbiV: D782_0551.
9) 3-Demethylubiquinol <=> Ubiquinol. Reaction R12657 (D782_1417), as in step 9 of reaction sequence 18.

Reaction sequence 28
1) GTP <=> Formamidopyrimidine nucleoside triphosphate. Reaction R00428 (D782_1468), as in step 1 of reaction sequence 3.
2) Formamidopyrimidine nucleoside triphosphate <=> 2,5-Diaminopyrimidine nucleoside triphosphate. Reaction R05046 (D782_1468), as in step 2 of reaction sequence 3.
3) 2,5-Diaminopyrimidine nucleoside triphosphate <=> 2,5-Diamino-6-(5'-triphosphoryl-3',4'-trihydroxy-2'-oxopentyl)-amino-4-oxopyrimidine. Reaction R05048 (D782_1468), as in step 3 of reaction sequence 3.
4) 2,5-Diamino-6-(5'-triphosphoryl-3',4'-trihydroxy-2'-oxopentyl)-amino-4-oxopyrimidine <=> 7,8-Dihydroneopterin 3'-triphosphate. Reaction R04639 (D782_1468), as in step 4 of reaction sequence 3.
5) 7,8-Dihydroneopterin 3'-triphosphate <=> 6-Carboxy-5,6,7,8-tetrahydropterin. 7,8-Dihydroneopterin 3'-triphosphate + H2O <=> 6-Carboxy-5,6,7,8-tetrahydropterin + Acetaldehyde + Triphosphate (R09959, EC 4.1.2.50). Catalysed by 6-pyruvoyltetrahydropterin/6-carboxytetrahydropterin synthase: D782_0937.
6) 6-Carboxy-5,6,7,8-tetrahydropterin <=> 7-Carboxy-7-carbaguanine. 6-Carboxy-5,6,7,8-tetrahydropterin <=> 7-Carboxy-7-carbaguanine + Ammonia (R10002, EC 4.3.99.3). Catalysed by 7-carboxy-7-deazaguanine synthase: D782_0936.
7) 7-Carboxy-7-carbaguanine <=> 7-Cyano-7-carbaguanine. 2 ATP + Ammonia + 7-Carboxy-7-carbaguanine <=> 2 AMP + 2 Diphosphate + 7-Cyano-7-carbaguanine (R09978, EC 6.3.4.20). Catalysed by 7-cyano-7-deazaguanine synthase: D782_3394.
8) 7-Cyano-7-carbaguanine <=> 7-Aminomethyl-7-carbaguanine. 7-Aminomethyl-7-carbaguanine + 2 NADP+ <=> 7-Cyano-7-carbaguanine + 2 NADPH + 2 H+ (R07605, EC 1.7.1.13). Catalysed by 7-cyano-7-deazaguanine reductase: D782_0920.

Reaction sequence 29 (genes listed for only part of it)
1) Oxaloacetate + Propanoyl-CoA <=> 2-Methylcitrate. 2-Methylcitrate + CoA <=> Propanoyl-CoA + Oxaloacetate + H2O (R00931, EC 2.3.3.5). Catalysed by 2-methylcitrate synthase: D782_1871.
2) 2-Methylcitrate <=> 2-Methyl-trans-aconitate. Reaction R11263. No gene is listed for this step.
3) 2-Methyl-trans-aconitate <=> (Z)-But-2-ene-1,2,3-tricarboxylate. Reaction R11264. No gene is listed for this step.
Alternative to steps 2-3: 2-Methylcitrate <=> (Z)-But-2-ene-1,2,3-tricarboxylate. 2-Methylcitrate <=> (Z)-But-2-ene-1,2,3-tricarboxylate + H2O (R04424, EC 4.2.1.79). Catalysed by 2-methylcitrate dehydratase: D782_1872.
4) (Z)-But-2-ene-1,2,3-tricarboxylate <=> (2S,3R)-3-Hydroxybutane-1,2,3-tricarboxylate. (2S,3R)-3-Hydroxybutane-1,2,3-tricarboxylate <=> (Z)-But-2-ene-1,2,3-tricarboxylate + H2O (R04425, EC 4.2.1.99). Catalysed by aconitate hydratase 2 / 2-methylisocitrate dehydratase: D782_3751; aconitate hydratase A / 2-methylisocitrate dehydratase: D782_2428.
5) (2S,3R)-3-Hydroxybutane-1,2,3-tricarboxylate <=> Succinate. (2S,3R)-3-Hydroxybutane-1,2,3-tricarboxylate <=> Pyruvate + Succinate (R00409, EC 4.1.3.30). Catalysed by isocitrate/methylisocitrate lyase: D782_4258; methylisocitrate lyase: D782_1870.
6) Succinate <=> Fumarate. Reaction R02164 (D782_3133, D782_3132, D782_3135, D782_3134, D782_4104, D782_4105, D782_4106, D782_4107), as in step 8 of reaction sequence 4.
7) Fumarate <=> (S)-Malate. Reaction R01082 (D782_1972, D782_1664, D782_2063, D782_2064), as in step 9 of reaction sequence 4.
8) (S)-Malate <=> Oxaloacetate. Reaction R00342 (D782_0465), as in step 10 of reaction sequence 4. Alternatively: Reaction R00361 (D782_1430, D782_2182), as in step 10 of reaction sequence 4.

Reaction sequence 30
1) Phosphoenolpyruvate + D-Erythrose 4-phosphate <=> 2-Dehydro-3-deoxy-D-arabino-heptonate 7-phosphate. Phosphoenolpyruvate + D-Erythrose 4-phosphate + H2O <=> 2-Dehydro-3-deoxy-D-arabino-heptonate 7-phosphate + Orthophosphate (R01826, EC 2.5.1.54). Catalysed by 3-deoxy-7-phosphoheptulonate synthase: D782_1076, D782_1953, D782_3099.
2) 2-Dehydro-3-deoxy-D-arabino-heptonate 7-phosphate <=> 3-Dehydroquinate. 2-Dehydro-3-deoxy-D-arabino-heptonate 7-phosphate <=> 3-Dehydroquinate + Orthophosphate (R03083, EC 4.2.3.4). Catalysed by 3-dehydroquinate synthase: D782_0328.
3) 3-Dehydroquinate <=> 3-Dehydroshikimate. 3-Dehydroquinate <=> 3-Dehydroshikimate + H2O (R03084, EC 4.2.1.10). Catalysed by 3-dehydroquinate dehydratase II: D782_0444.

The pathway described above: Metabolic pathways - Enterobacteriaceae bacterium FGI 57
KEGG pathway ebf01100
